Fatty acid degradation in Thermus thermophilus JL-18
Subsystem of Path2Models BMID000000142516, a genome-scale metabolic model of Thermus thermophilus JL-18. It holds 18 reactions and 10 genes.
The model assigns no subsystems; reactions are grouped by the KEGG pathway of their KEGG reaction, so a group may be only a fragment of its pathway. Arrows are two-way because the pipeline did not curate directions.

- H(+) + NADH(2-) + acetoacetyl-CoA(4-) ⇌ (S)-3-hydroxybutanoyl-CoA(4-) + NAD(+) in the intracellular. (S)-3-Hydroxybutanoyl-CoA:NAD+ oxidoreductase (EC 1.1.1.157, 1.1.1.211, 1.1.1.35), encoded by TtJL18_1158 or TtJL18_0785.
- H2O + crotonoyl-CoA(4-) ⇌ (S)-3-hydroxybutanoyl-CoA(4-) in the intracellular. (S)-3-Hydroxybutanoyl-CoA hydro-lyase (EC 4.2.1.-, 4.2.1.116, 4.2.1.17, 4.2.1.55), encoded by TtJL18_0185 or TtJL18_0613.
- H(+) + NADH(2-) + 3-oxohexanoyl-CoA ⇌ (S)-3-hydroxyhexanoyl-CoA + NAD(+) in the intracellular. (S)-hydroxyhexanoyl-CoA:NAD+ oxidoreductase (EC 1.1.1.211, 1.1.1.35), encoded by TtJL18_1158.
- H2O + trans-hex-2-enoyl-CoA ⇌ (S)-3-hydroxyhexanoyl-CoA in the intracellular. (S)-Hydroxyhexanoyl-CoA hydro-lyase (EC 4.2.1.-, 4.2.1.17, 4.2.1.74), encoded by TtJL18_0185.
- H(+) + NADH(2-) + 3-oxooctanoyl-CoA ⇌ (S)-3-hydroxyoctanoyl-CoA + NAD(+) in the intracellular. (S)-hydroxyoctanoyl-CoA:NAD+ oxidoreductase (EC 1.1.1.211, 1.1.1.35), encoded by TtJL18_1158.
- H2O + trans-oct-2-enoyl-CoA ⇌ (S)-3-hydroxyoctanoyl-CoA in the intracellular. (S)-Hydroxyoctanoyl-CoA hydro-lyase (EC 4.2.1.17, 4.2.1.74), encoded by TtJL18_0185.
- H(+) + NADH(2-) + 3-oxodecanoyl-CoA ⇌ (S)-3-hydroxydecanoyl-CoA + NAD(+) in the intracellular. (S)-hydroxydecanoyl-CoA:NAD+ oxidoreductase (EC 1.1.1.211, 1.1.1.35), encoded by TtJL18_1158.
- H2O + trans-dec-2-enoyl-CoA ⇌ (S)-3-hydroxydecanoyl-CoA in the intracellular. (S)-Hydroxydecanoyl-CoA hydro-lyase (EC 4.2.1.17, 4.2.1.74), encoded by TtJL18_0185.
- H(+) + NADH(2-) + 3-oxolauroyl-CoA ⇌ (S)-3-hydroxylauroyl-CoA + NAD(+) in the intracellular. (S)-3-hydroxydodecanoyl-CoA:NAD+ oxidoreductase (EC 1.1.1.211, 1.1.1.35), encoded by TtJL18_1158.
- H2O + trans-dodec-2-enoyl-CoA(4-) ⇌ (S)-3-hydroxylauroyl-CoA in the intracellular. (S)-3-Hydroxydodecanoyl-CoA hydro-lyase (EC 4.2.1.17, 4.2.1.74), encoded by TtJL18_0185.
- H(+) + NADH(2-) + 3-oxotetradecanoyl-CoA ⇌ (S)-3-hydroxytetradecanoyl-CoA + NAD(+) in the intracellular. (S)-3-Hydroxytetradecanoyl-CoA:NAD+ oxidoreductase (EC 1.1.1.211, 1.1.1.35), encoded by TtJL18_1158.
- H2O + trans-tetradec-2-enoyl-CoA ⇌ (S)-3-hydroxytetradecanoyl-CoA in the intracellular. (S)-3-Hydroxytetradecanoyl-CoA hydro-lyase (EC 4.2.1.17, 4.2.1.74), encoded by TtJL18_0185.
- H(+) + NADH(2-) + 3-oxopalmitoyl-CoA(4-) ⇌ NAD(+) + (S)-3-hydroxypalmitoyl-CoA in the intracellular. (S)-3-Hydroxyhexadecanoyl-CoA:NAD+ oxidoreductase (EC 1.1.1.211, 1.1.1.35), encoded by TtJL18_1158.
- H2O + (E)-hexadec-2-enoyl-CoA ⇌ (S)-3-hydroxypalmitoyl-CoA in the intracellular. (S)-3-Hydroxyhexadecanoyl-CoA hydro-lyase (EC 4.2.1.17, 4.2.1.74), encoded by TtJL18_0185.
- CoA + 3-oxohexanoyl-CoA ⇌ acetyl-CoA(4-) + butanoyl-CoA in the intracellular. butanoyl-CoA:acetyl-CoA C-butanoyltransferase (EC 2.3.1.155, 2.3.1.16, 2.3.1.9), encoded by TtJL18_1516.
- CoA + acetoacetyl-CoA(4-) ⇌ 2 acetyl-CoA(4-) in the intracellular. Acetyl-CoA:acetyl-CoA C-acetyltransferase (EC 2.3.1.16, 2.3.1.9), encoded by TtJL18_1516.
- H(+) + CO(2) + crotonoyl-CoA(4-) + FADH2 ⇌ 2 H(+) + glutaryl-CoA(5-) + FAD in the intracellular. Glutaryl-CoA:(acceptor) 2,3-oxidoreductase (decarboxylating) (EC 1.3.8.6, 1.3.99.7), encoded by TtJL18_1262.
- diphosphate(3-) + AMP + palmitoyl-CoA ⇌ palmitate + CoA + ATP in the intracellular. Palmitate:CoA ligase (AMP-forming) (EC 6.2.1.12, 6.2.1.3), encoded by TtJL18_0584 or TtJL18_0617 or TtJL18_1490 or TtJL18_1633.